# Cyanoamino acid metabolism - Sporosarcina sp. P37
KEGG pathway spop00460
Organism: Sporosarcina sp. P37 (Prokaryotes > Bacteria > Bacilli > Sporosarcina)
Genes are placed on KEGG's reference pathway by orthology. The organism may not use every step.
Class: Metabolism > Metabolism of other amino acids

Reactions:
L-Asparagine => L-Aspartate. L-Asparagine + H2O <=> L-Aspartate + Ammonia (R00485, EC 3.5.1.1). Catalysed by L-asparaginase: SporoP37_12340.
Glycine <=> L-Serine. 5,10-Methylenetetrahydrofolate + Glycine + H2O <=> Tetrahydrofolate + L-Serine (R00945, EC 2.1.2.1). Catalysed by glycine hydroxymethyltransferase: SporoP37_11895.
